Starch and sucrose metabolism in Escherichia coli STEC O31
Subsystem of AGORA2 Escherichia coli STEC O31, a genome-scale metabolic model of Escherichia coli STEC O31, version 2.01. It holds 20 reactions and 14 genes.

reaction | equation | compartment | EC | gene rule | PMID
Amylomaltase (maltotriose) | Maltose + maltotriose -> D-glucose + Maltotetraose | cytosol | 2.4.1.25 | BE44_RS06470 | -
Maltose phosphorylase | Maltose + hydrogenphosphate <-> beta D-Glucose 1-phosphate + D-glucose | cytosol | 2.4.1.8 | BE44_RS16985 and BE44_RS16985 | -
alpha,alpha-Trehalose:orthophosphate beta-D-glucosyltransferase | hydrogenphosphate + Trehalose <-> beta D-Glucose 1-phosphate + D-glucose | cytosol | 2.4.1.64 | BE44_RS16985 and BE44_RS16985 | -
Amylomaltase (maltotetraose) | Maltose + Maltotetraose -> D-glucose + maltopentaose | cytosol | 2.4.1.25 | BE44_RS06470 | -
Amylomaltase (maltopentaose) | Maltose + maltopentaose -> D-glucose + Maltohexaose | cytosol | 2.4.1.25 | BE44_RS06470 | -
Amylomaltase (maltohexaose) | Maltose + Maltohexaose -> D-glucose + maltoheptaose | cytosol | 2.4.1.25 | BE44_RS06470 | -
Maltodextrin phosphorylase (maltoheptaose) | maltoheptaose + hydrogenphosphate <-> D-Glucose 1-phosphate + Maltohexaose | cytosol | 2.4.1.1 | BE44_RS06465 | -
Maltodextrin phosphorylase (maltopentaose) | maltopentaose + hydrogenphosphate <-> D-Glucose 1-phosphate + Maltotetraose | cytosol | 2.4.1.1 | BE44_RS06465 | -
Maltodextrin phosphorylase (maltohexaose) | Maltohexaose + hydrogenphosphate <-> D-Glucose 1-phosphate + maltopentaose | cytosol | 2.4.1.1 | BE44_RS06465 | -
1,4-beta-D-Glucan glucohydrolase, reversible | cellobiose + Water <-> 2 beta D-glucose | cytosol | 3.2.1.21 | BE44_RS12625 | -
glycogen synthase (ADPGlc) | ADP alpha-D-glucoside(2-) -> ADP + Glycogen + proton | cytosol | 2.4.1.21 | BE44_RS06395 | -
glycogen phosphorylase | Glycogen + hydrogenphosphate -> D-Glucose 1-phosphate | cytosol | - | BE44_RS06465 or BE44_RS06400 | -
Alpha-Glucosidase | Water + Maltose -> 2 D-glucose | cytosol | 3.2.1.20 | BE44_RS22025 | -
maltose-6-phosphate hydrolase | Water + Maltose 6-phosphate -> D-Glucose 6-phosphate + D-glucose | cytosol | 3.2.1.122 | - | -
alpha,alpha-trehalose-phosphate synthase (UDP-forming) | D-Glucose 6-phosphate + UDPglucose -> proton + alpha,alpha-Trehalose 6-phosphate + UDP | cytosol | 2.4.1.15 | BE44_RS13615 | -
trehalose-6-phosphate hydrolase | Water + alpha,alpha-Trehalose 6-phosphate -> D-Glucose 6-phosphate + D-glucose | cytosol | 3.2.1.93 | BE44_RS01710 | -
trehalose-phosphatase | Water + alpha,alpha-Trehalose 6-phosphate -> hydrogenphosphate + Trehalose | cytosol | 3.1.3.12 | BE44_RS13610 | -
Alpha, Alpha-Trehalase | Water + Trehalose -> 2 D-glucose | cytosol | 3.2.1.28 | BE44_RS17575 or BE44_RS05965 | -
maltose O-acetyltransferase | Acetyl-CoA + Maltose <-> Acetyl-maltose + Coenzyme A | cytosol | 2.3.1.79 | BE44_RS21725 | -
UDPglucose Pyrophosphohydrolase | Water + UDPglucose -> D-Glucose 1-phosphate + 2 proton + UMP | cytosol | 3.6.1.45, 3.6.1.8, 3.6.1.9 | BE44_RS21620 | -

Genes: BE44_RS06470, BE44_RS12625, BE44_RS06465, BE44_RS06400, BE44_RS06395, BE44_RS22025, BE44_RS21725, BE44_RS16985, BE44_RS01710, BE44_RS13610, BE44_RS13615, BE44_RS17575, BE44_RS05965, BE44_RS21620